AGORA2 Salmonella enterica subsp enterica serovar Montevideo str 413180: CoA synthesis
Organism: Salmonella enterica subsp enterica serovar Montevideo str 413180
13 reactions and 12 genes.

1. ATP:Pantothenate 4-Phosphotransferase, EC 2.7.1.33
   ATP + pantetheine <=> ADP + proton + Pantetheine 4-phosphate  (cytosol)
   Genes: 858315.3.4567_8.peg
   MetaNetX MNXR5843

2. Phosphopantetheine Adenylyltransferase (Ec 2.7.7.3)
   ATP + proton + Pantetheine 4-phosphate => Dephospho-CoA + Diphosphate  (cytosol)
   Genes: 858315.3.2897_15.peg
   MetaNetX MNXR4514

3. Dephospho Coenzyme A Kinase, EC 2.7.1.24
   ATP + Dephospho-CoA => ADP + Coenzyme A + proton  (cytosol)
   Genes: 858315.3.4342_12.peg
   Rhea 18248; KEGG R00130; MetaNetX MNXR97762

4. 2 dehydropantoate formaldehyde lyase 3 methyl 2 oxobutanoate forming
   2-Dehydropantoate <=> 3-methyl-2-oxobutanoate + formaldehyde  (cytosol)
   Genes: QX48_RS21985
   MetaNetX MNXR7147

5. 3-methyl-2-oxobutanoate hydroxymethyltransferase, EC 2.1.2.11
   3-methyl-2-oxobutanoate + Water + 5,10-Methylenetetrahydrofolate => 2-Dehydropantoate + 5,6,7,8-Tetrahydrofolate  (cytosol)
   Genes: 858315.3.4296.peg
   MetaNetX MNXR3626

6. 2-dehydropantoate 2-reductase, EC 1.1.1.169
   2-Dehydropantoate + proton + Nicotinamide adenine dinucleotide phosphate - reduced => Nicotinamide adenine dinucleotide phosphate + (R)-Pantoate  (cytosol)
   Genes: 858315.3.1742.peg or 858315.3.811.peg

7. pantothenate synthase, EC 6.3.2.1
   beta-alanine + ATP + (R)-Pantoate => AMP + proton + (R)-Pantothenate + Diphosphate  (cytosol)
   Genes: 858315.3.4297.peg
   MetaNetX MNXR4088

8. Pantothenate Kinase, EC 2.7.1.33
   ATP + (R)-Pantothenate => D-4-Phosphopantothenate + ADP + proton  (cytosol)
   Genes: 858315.3.4567_8.peg
   Rhea 16376; KEGG R03018; MetaNetX MNXR103050

9. Phosphopantothenate-Cysteine Ligase, EC 6.3.2.-, 6.3.2.5
   D-4-Phosphopantothenate + ATP + L-cysteine => N-((R)-4-Phosphopantothenoyl)-L-cysteine + AMP + proton + Diphosphate  (cytosol)
   Genes: QX48_RS14060
   Rhea 25159; KEGG R04230; MetaNetX MNXR103120

10. Phosphopantothenoylcysteine Decarboxylase, EC 4.1.1.36
   N-((R)-4-Phosphopantothenoyl)-L-cysteine + proton => Carbon dioxide + Pantetheine 4-phosphate  (cytosol)
   Genes: 858315.3.2902.peg
   Rhea 16796; KEGG R03269; MetaNetX MNXR103098

11. (R)-4-Phosphopantothenate:L-Cysteine Ligase Ec:6.3.2.5
   D-4-Phosphopantothenate + CTP + L-cysteine => N-((R)-4-Phosphopantothenoyl)-L-cysteine + CMP + proton + Diphosphate  (cytosol)
   Genes: 858315.3.2902.peg
   MetaNetX MNXR4400

12. acyl-carrier protein synthase, EC 2.7.8.7
   apoprotein + Coenzyme A => acyl carrier protein + proton + adenosine 3,5-bismonophosphate(4-)  (cytosol)
   Genes: QX48_RS04005
   MetaNetX MNXR81542

13. [acyl-carrier-protein] phosphodiesterase, EC 3.1.4.14
   acyl carrier protein + Water => apoprotein + proton + Pantetheine 4-phosphate  (cytosol)
   Genes: QX48_RS08370
   MetaNetX MNXR81549

Genes: QX48_RS21985, QX48_RS04005, QX48_RS08370, 858315.3.4342_12.peg, 858315.3.1742.peg, 858315.3.811.peg, 858315.3.4296.peg, 858315.3.4297.peg, 858315.3.4567_8.peg, 858315.3.2902.peg, QX48_RS14060, 858315.3.2897_15.peg